A KEGG organism pathway
Organism: Zymomonas mobilis subsp. mobilis NRRL B-12526 (Prokaryotes > Bacteria > Alphaproteobacteria > Zymomonas)
The steps and any description are KEGG's general ones. This genome's genes are matched to them by orthology.

[Reactions]
- L-Leucine <=> 4-Methyl-2-oxopentanoate. L-Leucine + 2-Oxoglutarate <=> 4-Methyl-2-oxopentanoate + L-Glutamate (R01090, EC 2.6.1.42). Catalysed by branched-chain amino acid aminotransferase: pabC (A254_01114), ilvE (A254_00398).
- Enzyme N6-(dihydrolipoyl)lysine => Enzyme N6-(lipoyl)lysine. Enzyme N6-(dihydrolipoyl)lysine + NAD+ <=> Enzyme N6-(lipoyl)lysine + NADH + H+ (R07618, EC 1.8.1.4). Catalysed by dihydrolipoyl dehydrogenase: lpd (A254_00761).
- 3-Methylbutanoyl-CoA => 3-Methylcrotonyl-CoA. 3-Methylbutanoyl-CoA + FAD <=> 3-Methylcrotonyl-CoA + FADH2 (R04095, EC 1.3.8.7). Catalysed by acyl-CoA dehydrogenase: A254_00788.
- (S)-2-Methylbutanoyl-CoA => 2-Methylbut-2-enoyl-CoA. (S)-2-Methylbutanoyl-CoA + Acceptor <=> 2-Methylbut-2-enoyl-CoA + Reduced acceptor (R03172, EC 1.3.8.7). Catalysed by acyl-CoA dehydrogenase: A254_00788.
- 2-Methylpropanoyl-CoA => 2-Methylprop-2-enoyl-CoA. 2-Methylpropanoyl-CoA + Acceptor <=> 2-Methylprop-2-enoyl-CoA + Reduced acceptor (R02661, EC 1.3.8.7). Catalysed by acyl-CoA dehydrogenase: A254_00788.
- L-Valine <=> 3-Methyl-2-oxobutanoic acid. L-Valine + 2-Oxoglutarate <=> 3-Methyl-2-oxobutanoic acid + L-Glutamate (R01214, EC 2.6.1.42). Catalysed by branched-chain amino acid aminotransferase: pabC, ilvE.
- L-Isoleucine <=> (S)-3-Methyl-2-oxopentanoic acid. L-Isoleucine + 2-Oxoglutarate <=> (S)-3-Methyl-2-oxopentanoic acid + L-Glutamate (R02199, EC 2.6.1.42). Catalysed by branched-chain amino acid aminotransferase: pabC, ilvE.

[Compounds on the reference map, across all species]
Acetyl-CoA; Thiamin diphosphate; Succinyl-CoA; Propanoyl-CoA; L-Leucine; 3-Methyl-2-oxobutanoic acid; Acetoacetate; L-Valine; 4-Methyl-2-oxopentanoate; Acetoacetyl-CoA; 2-Methyl-3-oxopropanoate; (S)-3-Hydroxy-3-methylglutaryl-CoA; L-Isoleucine; 2-Methylpropanoyl-CoA; (S)-3-Methyl-2-oxopentanoic acid; (S)-Methylmalonyl-CoA; (R)-3-Amino-2-methylpropanoate; (R)-Methylmalonyl-CoA; Methylmalonate; 3-Methylbutanoyl-CoA; 3-Methylcrotonyl-CoA; 3-Methylglutaconyl-CoA; L-3-Aminoisobutanoate; 2-Methylacetoacetyl-CoA; 2-Methylbut-2-enoyl-CoA; 2-Methylprop-2-enoyl-CoA; (2S,3S)-3-Hydroxy-2-methylbutanoyl-CoA; Branched chain fatty acid; 3-Hydroxyisovaleryl-CoA; (S)-3-Hydroxyisobutyryl-CoA; (S)-3-Hydroxyisobutyrate; (S)-Methylmalonate semialdehyde; Enzyme N6-(lipoyl)lysine; Enzyme N6-(dihydrolipoyl)lysine; 3-Methyl-1-hydroxybutyl-ThPP; [Dihydrolipoyllysine-residue (2-methylpropanoyl)transferase] S-(3-methylbutanoyl)dihydrolipoyllysine; 2-Methyl-1-hydroxypropyl-ThPP; [Dihydrolipoyllysine-residue (2-methylpropanoyl)transferase] S-(2-methylpropanoyl)dihydrolipoyllysine; 2-Methyl-1-hydroxybutyl-ThPP; [Dihydrolipoyllysine-residue (2-methylpropanoyl)transferase] S-(2-methylbutanoyl)dihydrolipoyllysine; (S)-2-Methylbutanoyl-CoA; 3-Hydroxyisovalerate

This pathway is Valine, leucine and isoleucine degradation - Zymomonas mobilis subsp. mobilis NRRL B-12526.
KEGG pathway zmr00280
Class: Metabolism > Amino acid metabolism

[Related pathways]
- Citrate cycle (TCA cycle); Pyrimidine metabolism; Valine, leucine and isoleucine biosynthesis; Propanoate metabolism; Terpenoid backbone biosynthesis
